trehalose degradation I (low osmolarity) in Stanieria cyanosphaera
Subsystem of Stanieria-Cyanosphaera (paromita98/RECONSTRUCTION-OF-GENOME-SCALE-METABOLIC-MODEL), a genome-scale metabolic model of Stanieria cyanosphaera. It holds 3 reactions.

- D-Glucose + ATP => H+ + ADP + D-glucose-6-phosphate in the cytosol. ATP:D-glucose 6-phosphotransferase (EC 2.7.1.1, 2.7.1.2), no gene assigned. KEGG R00299; MetaNetX MNXR100612.
- ATP + beta-D-Glucose => H+ + ADP + beta-D-Glucose 6-phosphate in the cytosol. ATP:beta-D-glucose 6-phosphotransferase (EC 2.7.1.1, 2.7.1.2), no gene assigned. KEGG R01600; MetaNetX MNXR107081.
- ATP + ALPHA-D-GLUCOSE => H+ + ADP + 6-O-phosphonato-alpha-D-glucopyranose in the cytosol. ATP:alpha-D-glucose 6-phosphotransferase (EC 2.7.1.1, 2.7.1.2), no gene assigned.